iCN718 strain model 1096996.4: Glycolysis/ Gluconeogenesis
Organism: Acinetobacter baumannii strain 1096996.4
17 reactions and 29 genes.

reaction | equation | compartment | EC | gene rule | PMID
GALM1: Aldose 1-epimerase (glucose) | D-Glucose (glc__bD_c) <-> D-Glucose (glc__D_c) | cytosol | - | ABAYE2829 | -
PGMT: Phosphoglucomutase | D-Glucose 1-phosphate <-> D-Glucose 6-phosphate | cytosol | 5.4.2.2, 5.4.2.5, 5.4.2.8 | ABAYE2928 or ABAYE3800 | -
G6PI: Glucose 6 phosphate isomerase | D-Glucose 6-phosphate <-> Beta D glucose 6 phosphate C6H11O9P | cytosol | 5.1.3.15, 5.3.1.9 | ABAYE3801 | -
G6PI3: Glucose 6 phosphate isomerase | Beta D glucose 6 phosphate C6H11O9P <-> D-Fructose 6-phosphate | cytosol | 5.3.1.9 | ABAYE3801 | -
PGI: Glucose-6-phosphate isomerase | D-Glucose 6-phosphate <-> D-Fructose 6-phosphate | cytosol | 5.3.1.9 | ABAYE3801 | -
FBP: Fructose-bisphosphatase | D-Fructose 1,6-bisphosphate + H2O -> D-Fructose 6-phosphate + Phosphate | cytosol | 3.1.3.11 | ABAYE0899 | -
FBA: Fructose-bisphosphate aldolase | D-Fructose 1,6-bisphosphate <-> Dihydroxyacetone phosphate + Glyceraldehyde 3-phosphate | cytosol | 4.1.2.13 | ABAYE2088 | -
TPI: Triose-phosphate isomerase | Dihydroxyacetone phosphate <-> Glyceraldehyde 3-phosphate | cytosol | 5.3.1.1 | ABAYE3443 | -
GAPD: Glyceraldehyde-3-phosphate dehydrogenase | Glyceraldehyde 3-phosphate + NAD+ + Phosphate <-> 3-Phospho-D-glyceroyl phosphate + H+ + NADH | cytosol | 1.2.1.12, 1.2.1.59 | ABAYE0958 | -
PGK: Phosphoglycerate kinase | 3-Phospho-D-glycerate + ATP C10H12N5O13P3 <-> 3-Phospho-D-glyceroyl phosphate + ADP C10H12N5O10P2 | cytosol | 2.7.2.3 | ABAYE2090 | -
PGM: Phosphoglycerate mutase | D-Glycerate 2-phosphate <-> 3-Phospho-D-glycerate | cytosol | 5.4.2.1, 5.4.2.11, 5.4.2.12 | ABAYE3537 | -
ENO: Enolase | D-Glycerate 2-phosphate <-> H2O + Phosphoenolpyruvate | cytosol | 4.2.1.11 | ABAYE1669 | -
ALCD2x: Alcohol dehydrogenase (ethanol) | Ethanol + NAD+ <-> Acetaldehyde + H+ + NADH | cytosol | 1.1.1.1, 1.1.1.71 | ABAYE0763 or ABAYE1463 or ABAYE1522 or ABAYE1861 or p2ABAYE0004 or p3ABAYE0020 or p3ABAYE0024 | -
ALDD2x: Aldehyde dehydrogenase (acetaldehyde, NAD) | Acetaldehyde + H2O + NAD+ -> Acetate + 2 H+ + NADH | cytosol | 1.2.1.3, 1.2.1.5 | ABAYE1028 or ABAYE1460 or ABAYE2837 | -
ACS: Acetyl-CoA synthetase | Acetate + ATP C10H12N5O13P3 + CoA <-> Acetyl-CoA + AMP C10H12N5O7P + Diphosphate | cytosol | 6.2.1.1 | ABAYE0179 or ABAYE1413 or ABAYE3766 | -
PDHbr: Pyruvate dehydrogenase (dihydrolipoamide) reversible | S-Acetyldihydrolipoamide + CoA <-> Acetyl-CoA + Dihydrolipoamide C8H17NOS2 | cytosol | 2.3.1.12, 2.3.1.168 | ABAYE0158 or ABAYE1946 | -
PDHcr: Pyruvate dehydrogenase (dihydrolipoamide dehydrogenase) reversible | Dihydrolipoamide C8H17NOS2 + NAD+ -> H+ + Lipoamide C8H15NOS2 + NADH | cytosol | 1.8.1, 1.8.1.4 | ABAYE0505 or ABAYE0782 or ABAYE1945 | -

Genes: ABAYE2829, ABAYE3801, ABAYE2928, ABAYE3800, ABAYE0899, ABAYE2088, ABAYE3443, ABAYE0958, ABAYE2090, ABAYE3537, ABAYE1669, ABAYE0179, ABAYE1413, ABAYE3766, ABAYE1028, ABAYE1460, ABAYE2837, ABAYE0763, ABAYE1463, ABAYE1522, ABAYE1861, p2ABAYE0004, p3ABAYE0020, p3ABAYE0024, ABAYE0158, ABAYE1946, ABAYE0505, ABAYE0782, ABAYE1945